model1 (rafaefarrukh/BSc_Thesis): Folate biosynthesis
Organism: an organism or community that the file does not name
3 reactions and 2 genes.
The model file names no subsystems; reactions are grouped by the subsystem or pathway that their identifiers have in BiGG, VMH, KEGG or MetaCyc, so a group may be only a fragment of its pathway.

1. DACL
   4-aminobenzoate-glutamate + H2O + H+ <=> 4-Aminobenzoate + D-Glutamate  (cytosol)

2. Dihydropteroate synthase
   2 Amino 4 hydroxy 6 hydroxymethyl 7 8 dihydropteridine + 4-Aminobenzoate => Dihydropteroate + H2O  (cytosol)
   Genes: MPDKNC_00105
   MetaNetX MNXR142732

3. Dihydroneopterin aldolase
   Dihydroneopterin => 2 Amino 4 hydroxy 6 hydroxymethyl 7 8 dihydropteridine + Glycolaldehyde  (cytosol)
   Genes: MPDKNC_00106
   MetaNetX MNXR138235

Genes: MPDKNC_00106, MPDKNC_00105